Sulfur metabolism in an organism or community that the file does not name
Subsystem of SRR9220223.asm1 (Gibbons-Lab/2021_microbiome_course_data), a genome-scale metabolic model of an organism or community that the file does not name. It holds 4 reactions and 5 genes.
The model file names no subsystems; reactions are grouped by the subsystem or pathway that their identifiers have in BiGG, VMH, KEGG or MetaCyc, so a group may be only a fragment of its pathway.

- Adenosine 5'-phosphosulfate + Reduced thioredoxin -> AMP + 2 H+ + Sulfite + Oxidized thioredoxin in the cytosol. Adenosine 5'-phosphosulfate reductase; (EC 1.8.4.10), encoded by k141_229_16 or k141_307_63 or k141_99_16.
- Adenosine 5'-phosphosulfate + Glutaredoxin (reduced) -> AMP + Glutaredoxin (oxidized) + 2 H+ + Sulfite in the cytosol. Adenosine 5  phosphosulfate reductase, encoded by k141_321_53.
- Reduced FMN + O2 + Pentanesulfonate -> FMN C17H19N4O9P + H2O + H+ + Pentanal + Sulfite in the cytosol. FMNH2 dependent monooxygenase  pentanesulfonate, encoded by k141_23_27.
- Reduced FMN + O2 + Taurine -> Aminoacetaldehyde + FMN C17H19N4O9P + H2O + H+ + Sulfite in the cytosol. FMNH2 dependent monooxygenase, encoded by k141_23_27.